One subsystem of AGORA2 Escherichia coli FDA505, a genome-scale metabolic model of Escherichia coli FDA505, version 2.01: 9 reactions and 19 genes.

1. N-acetylglutamate synthase, EC 2.3.1.1
   Acetyl-CoA + L-glutamate => N-acetyl-L-glutamate(2-) + CoA + H+  (cytosol)
   Genes: 1005471.3.3479_1.peg

2. Acetylornithine deacetylase, reversible, EC 3.5.1.14, 3.5.1.16
   N(2)-acetyl-L-ornithine + H2O <=> Acetate + Ornithine  (cytosol)
   Genes: 1005471.3.1825.peg or 1005471.3.2261_10.peg or 1005471.3.3312.peg or 1005471.3.4020.peg

3. Glycine Amidinotransferase, Cytosolic, EC 2.1.4.1
   L-arginine + Glycine <=> guanidinoacetic acid + Ornithine  (cytosol)
   Genes: ECFDA505_RS02315 or ECFDA505_RS20235 or ECFDA505_RS09870 or ECFDA505_RS00150

4. ornithine carbamoyltransferase, EC 2.1.3.3
   Carbamoyl phosphate + Ornithine <=> L-citrulline + H+ + phosphate  (cytosol)
   Genes: 1005471.3.5054_21.peg

5. Ornithine Decarboxylase, EC 4.1.1.17
   H+ + Ornithine => CO2 + Putrescine  (cytosol)
   Genes: (WP_000839815.1 or ECFDA505_RS07460 or ECFDA505_RS21120 or WP_001292415.1) or (WP_001120698.1 or ECFDA505_RS08135)

6. Spermidine Synthase, EC 2.5.1.16
   S-Adenosylmethioninamine + Putrescine => 5-Methylthioadenosine + H+ + Spermidine  (cytosol)
   Genes: ECFDA505_RS23970

7. N-acetyl-g-glutamyl-phosphate reductase, EC 1.2.1.38
   2-acetamido-5-oxopentanoate + NADP+ + phosphate <=> N-acetyl-L-gamma-glutamyl phosphate(3-) + H+ + NADPH  (cytosol)
   Genes: 1005471.3.4752.peg

8. L-Glutamate 5-Semialdehyde Dehydratase (Spontaneous)
   L-Glutamate 5-semialdehyde => 1-Pyrroline-5-carboxylate + H2O + H+  (cytosol)

9. L-Glutamine:Pyruvate Aminotransferase, EC 2.6.1.15
   L-glutamine + Pyruvate => 2-oxoglutaramate + L-alanine  (cytosol)
   Genes: WP_000069223.1

Subsystem: Urea cycle